Biosynthesis of unsaturated fatty acids in an organism or community that the file does not name
Subsystem of 645463.109.PATRIC.KEGGprot.bhi (csbl/cdifficile_diet_interactions), a genome-scale metabolic model of an organism or community that the file does not name. It holds 11 reactions and 5 genes.
The model file names no subsystems; reactions are grouped by the subsystem or pathway that their identifiers have in BiGG, VMH, KEGG or MetaCyc, so a group may be only a fragment of its pathway.
Identifiers like dwd:DSCW_59070 are KEGG genes, often of other species, which seem to stand in for this genome's matching genes.

- 3-Oxostearoyl-CoA + NADPH + H+ <-> 3-Hydroxystearoyl-CoA + NADP in the cytosol. rxn07573 (EC 1.1.1.-), encoded by dwd:DSCW_59070 or cdc:CD196_1042 or bhy:BHWA1_00910 or cdc:CD196_2416.
- (5Z,8Z,11Z,14Z,17Z)-Icosapentaenoyl-CoA + H2O -> Eicosapentaenoic acid + CoA + H+ in the cytosol. rxn11714 (EC 3.1.2.2), encoded by rst:ATY39_10555.
- 8,11,14-Icosatrienoyl-CoA + H2O -> 8,11,14-Icosatrienoate + CoA + H+ in the cytosol. rxn11717 (EC 3.1.2.2), encoded by rst:ATY39_10555.
- Icosanoyl-CoA + H2O -> Arachidic acid + CoA + H+ in the cytosol. Arachidoyl-Coa Hydrolase (EC 3.1.2.2), encoded by rst:ATY39_10555.
- Oleoyl-CoA + H2O -> Oleate + CoA + H+ in the cytosol. Oleoyl-CoA hydrolase (EC 3.1.2.-, 3.1.2.2), encoded by rst:ATY39_10555.
- alpha-Linolenoyl-CoA + H2O -> Linolenate + CoA + H+ in the cytosol. rxn11713 (EC 3.1.2.2), encoded by rst:ATY39_10555.
- strcoa + H2O -> ocdca + CoA + H+ in the cytosol. Stearoyl-CoA hydrolase (EC 3.1.2.2), encoded by rst:ATY39_10555.
- (4Z,7Z,10Z,13Z,16Z,19Z)-Docosahexaenoyl-CoA + H2O -> Docosahexaenoic acid + CoA + H+ in the cytosol. rxn11715 (EC 3.1.2.2), encoded by rst:ATY39_10555.
- Linoleoyl-CoA + H2O -> Linoleate + CoA + H+ in the cytosol. LINOLEOYL-RXN (EC 3.1.2.-, 3.1.2.2), encoded by rst:ATY39_10555.
- gamma-Linolenoyl-CoA + H2O -> Gamolenic acid + CoA + H+ in the cytosol. rxn11716 (EC 3.1.2.2), encoded by rst:ATY39_10555.
- Arachidonyl-CoA + H2O -> Arachidonate + CoA + H+ in the cytosol. R08183 (EC 3.1.2.2), encoded by rst:ATY39_10555.